One subsystem of Synechococcus elongatus PCC 7942_GCF_000012525.1.seed (wupeng1998/PEAR), a genome-scale metabolic model of Synechococcus elongatus PCC 7942 = FACHB-805: 13 reactions and 11 genes.
The model file names no subsystems; reactions are grouped by the subsystem or pathway that their identifiers have in BiGG, VMH, KEGG or MetaCyc, so a group may be only a fragment of its pathway.

1. CDPglucose 4,6-hydro-lyase, EC 4.2.1.45
   CDP-glucose => H2O + CDP-4-dehydro-6-deoxy-D-glucose  (cytosol)
   Genes: WP_011377425.1

2. N-acetylmuramate 6-phosphate hydro-lyase (N-acetyl-D-glucosamine 6-phosphate forming), EC 4.2.1.126
   H2O + MurNAc 6-phosphate <=> H+ + D-Lactate + N-Acetyl-D-glucosamine 6-phosphate  (cytosol)
   Genes: WP_011243843.1

3. N-Acetyl-D-glucosamine-6-phosphate amidohydrolase, EC 3.5.1.25
   H2O + N-Acetyl-D-glucosamine 6-phosphate <=> Acetate + D-Glucosamine phosphate  (cytosol)
   Genes: WP_039755439.1

4. D-glucosamine-6-phosphate aminohydrolase (ketol isomerizing), EC 3.5.99.6
   H2O + D-Glucosamine phosphate => NH3 + D-fructose-6-phosphate  (cytosol)
   Genes: WP_011377864.1

5. D-Glucosamine 1-phosphate 1,6-phosphomutase, EC 5.4.2.10
   D-Glucosamine1-phosphate <=> D-Glucosamine phosphate  (cytosol)
   Genes: WP_011378332.1

6. N-Acetyl-D-glucosamine 6-phosphate 2-epimerase, EC 5.1.3.9
   N-Acetyl-D-glucosamine 6-phosphate <=> N-Acetylmannosamine 6-phosphate  (cytosol)
   Genes: WP_011243950.1

7. UDP-N-acetylmuramate:NADP+ oxidoreductase, EC 1.1.1.158, 1.3.1.98
   NADP + UDP-MurNAc <=> NADPH + H+ + UDP-N-acetylglucosamine enolpyruvate  (cytosol)
   Genes: WP_011244661.1

8. chitobiose N-acetylglucosaminohydrolase, EC 3.2.1.52
   H2O + Chitobiose => 2 N-Acetyl-D-glucosamine  (cytosol)
   Genes: WP_011377544.1

9. Acetyl-CoA:D-glucosamine-1-phosphate N-acetyltransferase, EC 2.3.1.157
   Acetyl-CoA + D-Glucosamine1-phosphate => CoA + H+ + N-Acetyl-D-glucosamine1-phosphate  (cytosol)
   Genes: WP_011243536.1 and WP_011243536.1

10. UTP:N-acetyl-alpha-D-glucosamine-1-phosphate uridylyltransferase, EC 2.7.7.23
   UTP + N-Acetyl-D-glucosamine1-phosphate => PPi + UDP-N-acetylglucosamine  (cytosol)
   Genes: WP_011243536.1 and WP_011243536.1

11. UDP-N-acetyl-D-glucosamine 2-epimerase, EC 3.2.1.183, 5.1.3.14
   H2O + UDP-N-acetylglucosamine => UDP + N-Acetyl-D-mannosamine  (cytosol)
   Genes: WP_011243281.1

12. UDP-N-acetyl-D-glucosamine 2-epimerase, EC 5.1.3.14
   UDP-N-acetylglucosamine <=> UDP-N-acetyl-D-mannosamine  (cytosol)
   Genes: WP_011243281.1

13. Phosphoenolpyruvate:UDP-N-acetyl-D-glucosamine 1-carboxyvinyl-transferase, EC 2.5.1.7
   UDP-N-acetylglucosamine + Phosphoenolpyruvate => Phosphate + UDP-N-acetylglucosamine enolpyruvate  (cytosol)
   Genes: WP_199290765.1

Subsystem: Amino sugar and nucleotide sugar metabolism